One subsystem of C_beijerinckii_791 (DriesClose/Validation-PaRMMoSaHN), a genome-scale metabolic model of an organism or community that the file does not name: 52 reactions and 12 genes.

reaction | equation | compartment | EC | gene rule | PMID
Dodecanoyl-[acyl-carrier protein]:malonyl-CoA C-acyltransferase(decarboxylating, oxoacyl- and enoyl-reducing) | H+ + NADH + (2E)-Dodecenoyl-[acp] -> NAD + Dodecanoyl-ACP | cytosol | 1.3.1.9 | HFBJIN_10850 or HFBJIN_10905 | -
dodecanoyl-[acyl-carrier-protein]:malonyl-[acyl-carrier-protein] C-acyltransferase (decarboxylating) | H+ + Dodecanoyl-ACP + Malonyl-acyl-carrierprotein- -> CO2 + 3-oxotetradecanoyl-acp + ACP | cytosol | 2.3.1.179, 2.3.1.41 | HFBJIN_05810 or HFBJIN_05830 or HFBJIN_10905 or HFBJIN_20365 | -
(3R)-3-Hydroxytetradecanoyl-[acyl-carrier-protein]:NADP+ oxidoreductase | NADP + HMA <-> H+ + NADPH + 3-oxotetradecanoyl-acp | cytosol | 2.3.1.86 | HFBJIN_10905 or HFBJIN_12485 or HFBJIN_17465 or HFBJIN_19930 | -
Dodecanoyl-[acyl-carrier-protein] hydrolase | H2O + Dodecanoyl-ACP -> H+ + ACP + ddca | cytosol | 3.1.2.21 | HFBJIN_03300 or HFBJIN_07820 or HFBJIN_24465 | -
(3R)-3-Hydroxybutanoyl-[acyl-carrier-protein] hydro-lyase | (R)-3-Hydroxybutanoyl-[acyl-carrier protein] -> H2O + But-2-enoyl-[acyl-carrier protein] | cytosol | 4.2.1.59, 4.2.1.58, 4.2.1.60, 4.2.1.61 | HFBJIN_05840 | -
Butyryl-[acyl-carrier protein]:malonyl-CoA C-acyltransferase(decarboxylating, oxoacyl- and enoyl-reducing) | H+ + NADH + But-2-enoyl-[acyl-carrier protein] -> NAD + Butyryl-ACP | cytosol | 1.3.1.9 | HFBJIN_10850 or HFBJIN_10905 | -
butyryl-[acyl-carrier protein]:malonyl-[acyl-carrier-protein] C-acyltransferase (decarboxylating) | H+ + Butyryl-ACP + Malonyl-acyl-carrierprotein- -> CO2 + 3-Oxohexanoyl-[acp] + ACP | cytosol | 2.3.1.179, 2.3.1.41 | HFBJIN_05810 or HFBJIN_05830 or HFBJIN_10905 or HFBJIN_20365 | -
(3R)-3-Hydroxyhexanoyl-[acyl-carrier-protein]:NADP+ oxidoreductase | NADP + D-3-Hydroxyhexanoyl-[acp] <-> H+ + NADPH + 3-Oxohexanoyl-[acp] | cytosol | 2.3.1.86 | HFBJIN_10905 or HFBJIN_12485 or HFBJIN_17465 or HFBJIN_19930 | -
3-hydroxyacyl-[acyl-carrier-protein] dehydratase (n-C4:0) | (R)-3-Hydroxyacyl-[acyl-carrier protein] <-> H2O + But-2-enoyl-[acyl-carrier protein] | cytosol | 4.2.1.59, 4.2.1.58, 4.2.1.60, 4.2.1.61 | HFBJIN_05840 | -
(3R)-3-Hydroxybutanoyl-[acyl-carrier-protein] hydro-lyase | D-3-Hydroxyhexanoyl-[acp] <-> H2O + (2E)-Hexenoyl-[acp] | cytosol | 2.3.1.86 | HFBJIN_05840 or HFBJIN_10905 | -
Hexanoyl-[acyl-carrier protein]:malonyl-CoA C-acyltransferase(decarboxylating, oxoacyl- and enoyl-reducing) | H+ + NADH + (2E)-Hexenoyl-[acp] -> NAD + Hexanoyl-ACP | cytosol | 1.3.1.9 | HFBJIN_10850 or HFBJIN_10905 | -
hexanoyl-[acyl-carrier protein]:malonyl-[acyl-carrier-protein] C-acyltransferase (decarboxylating) | H+ + Hexanoyl-ACP + Malonyl-acyl-carrierprotein- -> CO2 + 3-oxooctanoyl-acp + ACP | cytosol | 2.3.1.179, 2.3.1.41 | HFBJIN_05810 or HFBJIN_05830 or HFBJIN_10905 or HFBJIN_20365 | -
(3R)-3-Hydroxyoctanoyl-[acyl-carrier-protein]:NADP+ oxidoreductase | NADP + (R)-3-Hydroxyoctanoyl-[acyl-carrier protein] <-> H+ + NADPH + 3-oxooctanoyl-acp | cytosol | 2.3.1.86 | HFBJIN_10905 or HFBJIN_12485 or HFBJIN_17465 or HFBJIN_19930 | -
(3R)-3-Hydroxypalmitoyl-[acyl-carrier-protein] hydro-lyase | R-3-hydroxypalmitoyl-acyl-carrierprotein- <-> H2O + (2E)-Hexadecenoyl-[acp] | cytosol | 2.3.1.86 | HFBJIN_05840 or HFBJIN_10905 | -
Hexadecanoyl-[acyl-carrier protein]:malonyl-CoA C-acyltransferase(decarboxylating, oxoacyl- and enoyl-reducing) | H+ + NADH + (2E)-Hexadecenoyl-[acp] -> NAD + hexadecanoyl-acp | cytosol | 1.3.1.9 | HFBJIN_10850 or HFBJIN_10905 | -
trans hexadecenoyl-[acp] reductase | H+ + NADH + (2E)-Hexadecenoyl-[acp] -> NAD + Palmitoyl-ACP | cytosol | 1.3.1.9 | HFBJIN_10850 | -
(3R)-3-Hydroxybutanoyl-[acyl-carrier-protein] hydro-lyase | (R)-3-Hydroxyoctanoyl-[acyl-carrier protein] -> H2O + (2E)-Octenoyl-[acp] | cytosol | 2.3.1.86 | HFBJIN_05840 or HFBJIN_10905 | -
Octanoyl-[acyl-carrier protein]:malonyl-CoA C-acyltransferase(decarboxylating, oxoacyl- and enoyl-reducing) | H+ + NADH + (2E)-Octenoyl-[acp] -> NAD + Octanoyl-ACP | cytosol | 1.3.1.9 | HFBJIN_10850 or HFBJIN_10905 | -
Octanoyl-[acyl-carrier protein]:malonyl-[acyl-carrier-protein] C-acyltransferase (decarboxylating) | H+ + Octanoyl-ACP + Malonyl-acyl-carrierprotein- -> CO2 + 3-oxodecanoyl-acp + ACP | cytosol | 2.3.1.179, 2.3.1.41 | HFBJIN_05810 or HFBJIN_05830 or HFBJIN_10905 or HFBJIN_20365 | -
(3R)-3-Hydroxydecanoyl-[acyl-carrier-protein]:NADP+ oxidoreductase | H+ + NADPH + 3-oxodecanoyl-acp -> NADP + (R)-3-Hydroxydecanoyl-[acyl-carrier protein] | cytosol | 2.3.1.86 | HFBJIN_10905 or HFBJIN_12485 or HFBJIN_17465 or HFBJIN_19930 | -
(3R)-3-Hydroxybutanoyl-[acyl-carrier-protein] hydro-lyase | (R)-3-Hydroxydecanoyl-[acyl-carrier protein] <-> H2O + (2E)-Decenoyl-[acp] | cytosol | 2.3.1.86 | HFBJIN_05840 or HFBJIN_10905 | -
Decanoyl-[acyl-carrier protein]:malonyl-CoA C-acyltransferase(decarboxylating, oxoacyl- and enoyl-reducing) | H+ + NADH + (2E)-Decenoyl-[acp] -> NAD + Decanoyl-ACP | cytosol | 1.3.1.9 | HFBJIN_10850 or HFBJIN_10905 | -
Decanoyl-[acyl-carrier protein]:malonyl-[acyl-carrier-protein] C-acyltransferase (decarboxylating) | H+ + Decanoyl-ACP + Malonyl-acyl-carrierprotein- -> CO2 + 3-oxododecanoyl-acp + ACP | cytosol | 2.3.1.179, 2.3.1.41 | HFBJIN_05810 or HFBJIN_05830 or HFBJIN_10905 or HFBJIN_20365 | -
(3R)-3-Hydroxydodecanoyl-[acyl-carrier-protein]:NADP+ oxidoreductase | NADP + D-3-Hydroxydodecanoyl-[acp] <-> H+ + NADPH + 3-oxododecanoyl-acp | cytosol | 2.3.1.86 | HFBJIN_10905 or HFBJIN_12485 or HFBJIN_17465 or HFBJIN_19930 | -
fatty-acyl-ACP hydrolase | H2O + Decanoyl-ACP -> H+ + ACP + Decanoate | cytosol | 3.1.2.14 | - | -
fatty-acyl-ACP hydrolase | H2O + Octanoyl-ACP -> H+ + ACP + octanoate | cytosol | 3.1.2.14 | - | -
(3R)-3-Hydroxypalmitoyl-[acyl-carrier-protein] hydro-lyase | HMA <-> H2O + (2E)-Tetradecenoyl-[acp] | cytosol | 2.3.1.86 | HFBJIN_05840 or HFBJIN_10905 | -
Tetradecanoyl-[acyl-carrier protein]:malonyl-CoA C-acyltransferase(decarboxylating, oxoacyl- and enoyl-reducing) | H+ + NADH + (2E)-Tetradecenoyl-[acp] -> NAD + Myristoyl-ACP | cytosol | 1.3.1.9 | HFBJIN_10850 or HFBJIN_10905 | -
Tetradecanoyl-[acyl-carrier protein]:malonyl-[acyl-carrier-protein] C-acyltransferase (decarboxylating) | H+ + Myristoyl-ACP + Malonyl-acyl-carrierprotein- -> CO2 + 3-oxohexadecanoyl-acp + ACP | cytosol | 2.3.1.179, 2.3.1.41 | HFBJIN_05810 or HFBJIN_05830 or HFBJIN_10905 or HFBJIN_20365 | -
(3R)-3-Hydroxypalmitoyl-[acyl-carrier-protein]:NADP+ oxidoreductase | NADP + R-3-hydroxypalmitoyl-acyl-carrierprotein- <-> H+ + NADPH + 3-oxohexadecanoyl-acp | cytosol | 2.3.1.86 | HFBJIN_10905 or HFBJIN_12485 or HFBJIN_17465 or HFBJIN_19930 | -
fatty-acyl-ACP hydrolase | H2O + Myristoyl-ACP -> H+ + ACP + Myristic acid | cytosol | 3.1.2.14 | - | -
(3R)-3-Hydroxybutanoyl-[acyl-carrier protein]:NADP+ oxidoreductase | NADP + (R)-3-Hydroxybutanoyl-[acyl-carrier protein] <-> H+ + NADPH + Acetoacetyl-ACP | cytosol | 2.3.1.86 | HFBJIN_10905 or HFBJIN_12485 or HFBJIN_17465 or HFBJIN_19930 | -
Acyl-[acyl-carrier-protein]:malonyl-[acyl-carrier-protein] C-acyltransferase (decarboxylating) | H+ + Malonyl-acyl-carrierprotein- + Acetyl-ACP -> CO2 + Acetoacetyl-ACP + ACP | cytosol | 2.3.1.179, 2.3.1.41 | HFBJIN_05810 or HFBJIN_05830 or HFBJIN_10905 or HFBJIN_20365 | -
acyl-[acyl-carrier-protein]:NAD+ oxidoreductase | H+ + NADH + trans-2,3-Dehydroacyl-[acyl-carrier protein] -> NAD + Acyl-[acyl-carrier protein] | cytosol | 1.3.1.9 | HFBJIN_10850 | -
(3R)-3-Hydroxypalmitoyl-[acyl-carrier protein] hydro-lyase | R-3-hydroxypalmitoyl-acyl-carrierprotein- <-> H2O + 2-Hexadecenoyl-[acyl-carrier protein] | cytosol | 4.2.1.59, 4.2.1.58, 4.2.1.60, 4.2.1.61 | HFBJIN_05840 | -
rxn07579 | H+ + NADH + (2E)-Octadecenoyl-[acp] -> NAD + Stearoyl-[acyl-carrier protein] | cytosol | 1.3.1.9 | HFBJIN_10850 | -
RXN-9548 | H2O + Stearoyl-[acyl-carrier protein] -> H+ + ACP + ocdca | cytosol | 3.1.2.14 | - | -
3-oxoacyl-[acyl-carrier-protein] reductase (n-C12:1) | H+ + NADPH + 3-oxo-cis-dodec-5-enoyl-[acyl-carrier protein] <-> NADP + (R)-3-hydroxy-cis-dodec-5-enoyl-[acyl-carrier protein] | cytosol | 1.1.1.100 | HFBJIN_12485 or HFBJIN_17465 or HFBJIN_19930 | -
3-hydroxyacyl-[acyl-carrier-protein] dehydratase (n-C12:1) | (R)-3-hydroxy-cis-dodec-5-enoyl-[acyl-carrier protein] -> H2O + trans-3-cis-5-dodecenoyl-[acyl-carrier protein] | cytosol | 4.2.1.59, 4.2.1.58, 4.2.1.60, 4.2.1.61 | HFBJIN_05840 | -
enoyl-[acyl-carrier-protein] reductase (NADH) (n-C12:1) | H+ + NADH + trans-3-cis-5-dodecenoyl-[acyl-carrier protein] <-> NAD + cis-dodec-5-enoyl-[acyl-carrier protein] | cytosol | 1.3.1.9 | HFBJIN_10850 | -
3-oxoacyl-[acyl-carrier-protein] reductase (n-C14:1) | H+ + NADPH + 3-oxo-cis-myristol-7-eoyl-[acyl-carrier protein] <-> NADP + (R)-3-hydroxy-cis-myristol-7-eoyl-[acyl-carrier protein] | cytosol | 1.1.1.100 | HFBJIN_12485 or HFBJIN_17465 or HFBJIN_19930 | -
3-hydroxyacyl-[acyl-carrier-protein] dehydratase (n-C14:1) | (R)-3-hydroxy-cis-myristol-7-eoyl-[acyl-carrier protein] -> H2O + trans-3-cis-7-myristoleoyl-[acyl-carrier protein] | cytosol | 4.2.1.59, 4.2.1.58, 4.2.1.60, 4.2.1.61 | HFBJIN_05840 | -
enoyl-[acyl-carrier-protein] reductase (NADH) (n-C14:1) | H+ + NADH + trans-3-cis-7-myristoleoyl-[acyl-carrier protein] <-> NAD + Tetradecenoyl-ACP | cytosol | 1.3.1.9 | HFBJIN_10850 | -
3-oxoacyl-[acyl-carrier-protein] reductase (n-C16:1) | H+ + NADPH + 3-oxo-cis-palm-9-eoyl-[acyl-carrier protein] <-> NADP + (R)-3-hydroxy-cis-palm-9-eoyl-[acyl-carrier protein] | cytosol | 1.1.1.100 | HFBJIN_12485 or HFBJIN_17465 or HFBJIN_19930 | -
3-hydroxyacyl-[acyl-carrier-protein] dehydratase (n-C16:1) | (R)-3-hydroxy-cis-palm-9-eoyl-[acyl-carrier protein] -> H2O + trans-3-cis-9-palmitoleoyl-[acyl-carrier protein] | cytosol | 4.2.1.59, 4.2.1.58, 4.2.1.60, 4.2.1.61 | HFBJIN_05840 | -
enoyl-[acyl-carrier-protein] reductase (NADH) (n-C16:1) | H+ + NADH + trans-3-cis-9-palmitoleoyl-[acyl-carrier protein] <-> NAD + Hexadecenoyl-ACP | cytosol | 1.3.1.9 | HFBJIN_10850 | -
3-oxoacyl-[acyl-carrier-protein] reductase (n-C18:0) | H+ + NADPH + 3-Oxooctadecanoyl-[acyl-carrier protein] <-> NADP + R-3-Hydroxyoctadecanoyl-acyl-carrierprotein- | cytosol | 1.1.1.100 | HFBJIN_12485 or HFBJIN_17465 or HFBJIN_19930 | -
3-hydroxyacyl-[acyl-carrier-protein] dehydratase (n-C18:0) | R-3-Hydroxyoctadecanoyl-acyl-carrierprotein- -> H2O + trans-octadec-2-enoyl-[acyl-carrier protein] | cytosol | 4.2.1.59, 4.2.1.58, 4.2.1.60, 4.2.1.61 | HFBJIN_05840 | -
3-oxoacyl-[acyl-carrier-protein] reductase (n-C18:1) | H+ + NADPH + 3-oxo-cis-vacc-11-enoyl-[acyl-carrier protein] <-> NADP + (R)-3-hydroxy-cis-vacc-11-enoyl-[acyl-carrier protein] | cytosol | 1.1.1.100 | HFBJIN_12485 or HFBJIN_17465 or HFBJIN_19930 | -
3-hydroxyacyl-[acyl-carrier-protein] dehydratase (n-C18:1) | (R)-3-hydroxy-cis-vacc-11-enoyl-[acyl-carrier protein] -> H2O + trans-3-cis-11-vacceoyl-[acyl-carrier protein] | cytosol | 4.2.1.59, 4.2.1.58, 4.2.1.60, 4.2.1.61 | HFBJIN_05840 | -
enoyl-[acyl-carrier-protein] reductase (NADH) (n-C18:1) | H+ + NADH + trans-3-cis-11-vacceoyl-[acyl-carrier protein] <-> NAD + Octadecenoyl-ACP | cytosol | 1.3.1.9 | HFBJIN_10850 | -
fatty-acyl-ACP hydrolase | H2O + Octadecanoyl-ACP -> H+ + ACP + ocdca | cytosol | 3.1.2.14 | - | -

Genes: HFBJIN_10850, HFBJIN_10905, HFBJIN_05840, HFBJIN_12485, HFBJIN_17465, HFBJIN_19930, HFBJIN_05810, HFBJIN_05830, HFBJIN_20365, HFBJIN_03300, HFBJIN_07820, HFBJIN_24465

Subsystem: cis-vaccenate biosynthesis